D-Glutamine and D-glutamate metabolism in Listeria monocytogenes serotype 4b str. 81-0592
Subsystem of 1196160.3 (emmamglass/PATHGENN), a genome-scale metabolic model of Listeria monocytogenes serotype 4b str. 81-0592. It holds 3 reactions and 3 genes.
The model file names no subsystems; reactions are grouped by the subsystem or pathway that their identifiers have in BiGG, VMH, KEGG or MetaCyc, so a group may be only a fragment of its pathway.
Gene identifiers with a prefix, such as lmo:lmo1237, appear to be sequence matches in KEGG and can belong to other species.

1. Glutamate Racemase (rxn00193_c), EC 5.1.1.3
   L-Glutamate ⇌ D-Glutamate  (cytosol)
   Genes: lmo:lmo1237

2. UDP-N-acetylmuramoyl-L-alanine:D-glutamate ligase(ADP-forming) (rxn02008_c), EC 6.3.2.9
   UDP-N-acetylmuramoyl-L-alanine + ATP + D-Glutamate → UDP-N-acetylmuramoyl-L-alanyl-D-glutamate + ADP + Phosphate + H+  (cytosol)
   Genes: lmf:LMOf2365_2068

3. UDP-N-acetylmuramate:L-alanine ligase (ADP-forming) (rxn02286_c), EC 6.3.2.8
   ATP + L-Alanine + UDP-MurNAc → ADP + Phosphate + H+ + UDP-N-acetylmuramoyl-L-alanine  (cytosol)
   Genes: lmf:LMOf2365_1627

Genes: lmo:lmo1237, lmf:LMOf2365_2068, lmf:LMOf2365_1627